One subsystem of target_model_Cluster03_t1pks_t3pks_nrps (kaist-sbml/gem), a genome-scale metabolic model of an organism or community that the file does not name: 4 reactions and 4 genes.

- L-Histidine + H+ <=> CO2 + histaminium in the cytoplasm. L-histidine carboxy-lyase (histamine-forming), encoded by SVEN_RS03080.
- imidazole-4-acetate + NADH + 2 H+ <=> imidazole-4-acetaldehyde + H2O + NAD+ in the cytoplasm. Imidazole acetaldehyde:NAD+ oxidoreductase, encoded by SVEN_RS17835.
- N-Formimidoyl-L-glutamate + H2O <=> N-formyl-L-glutamate(2-) + Ammonium in the cytoplasm. N-Formimino-L-glutamate iminohydrolase, encoded by SVEN_RS13930.
- L-Glutamate + Formate <=> N-formyl-L-glutamate(2-) + H2O in the cytoplasm. N-Formyl-L-glutamate amidohydrolase, encoded by SVEN_RS01110.

Genes: SVEN_RS03080, SVEN_RS17835, SVEN_RS13930, SVEN_RS01110

Subsystem: Histidine metabolism